Propanoate metabolism - Haemophilus influenzae R2846 (nontypeable)
KEGG pathway hie00640
Organism: Haemophilus influenzae R2846 (nontypeable) (Prokaryotes > Bacteria > other Gammaproteobacteria > Haemophilus)
Genes are placed on KEGG's reference pathway by orthology. The organism may not use every step.
Class: Metabolism > Carbohydrate metabolism

Reactions
- Propanoyl phosphate <=> Propanoyl-CoA. Propanoyl-CoA + Orthophosphate <=> Propanoyl phosphate + CoA (R00921, EC 2.3.1.8). Catalysed by phosphate acetyltransferase: pta (R2846_1141).
- 2-Oxobutanoate <=> Propanoyl-CoA. 2-Oxobutanoate + CoA <=> Propanoyl-CoA + Formate (R06987, EC 2.3.1.54). Catalysed by formate C-acetyltransferase: pflB (R2846_0459).
- Enzyme N6-(dihydrolipoyl)lysine => Enzyme N6-(lipoyl)lysine. Enzyme N6-(dihydrolipoyl)lysine + NAD+ <=> Enzyme N6-(lipoyl)lysine + NADH + H+ (R07618, EC 1.8.1.4). Catalysed by dihydrolipoyl dehydrogenase: lpdA (R2846_0758).
- Propanoate <=> Propanoyl phosphate. ATP + Propanoate <=> ADP + Propanoyl phosphate (R01353, EC 2.7.2.1). Catalysed by acetate kinase: ackA (R2846_1140).
- Acetyl-CoA => Malonyl-CoA. ATP + Acetyl-CoA + HCO3- <=> ADP + Orthophosphate + Malonyl-CoA (R00742, EC 6.4.1.2). Catalysed by acetyl-CoA carboxylase, biotin carboxylase subunit: accC (R2846_1338); acetyl-CoA carboxylase carboxyl transferase subunit alpha: accA (R2846_0172); acetyl-CoA carboxylase carboxyl transferase subunit beta: accD (R2846_0785); acetyl-CoA carboxylase biotin carboxyl carrier protein: accB (R2846_1339).
- Succinate <=> Succinyl-CoA. ATP + Succinate + CoA <=> ADP + Orthophosphate + Succinyl-CoA (R00405, EC 6.2.1.5). Catalysed by succinyl-CoA synthetase beta subunit: sucC (R2846_1148).
- Glycerone phosphate => Methylglyoxal. Glycerone phosphate <=> Methylglyoxal + Orthophosphate (R01016, EC 4.2.3.3). Catalysed by methylglyoxal synthase: mgsA (R2846_0761).

Compounds on the reference map, across all species
Acetyl-CoA; Succinate; Thiamin diphosphate; Malonyl-CoA; Succinyl-CoA; beta-Alanine; Propanoyl-CoA; 2-Oxobutanoate; Glycerone phosphate; Propanoate; (S)-Lactate; 3-Oxopropanoate; (S)-Lactaldehyde; Propanal; Acrylic acid; Methylglyoxal; Propane-1,2-diol; (S)-Methylmalonyl-CoA; Propynoate; Lactoyl-CoA; Propenoyl-CoA; 3-Hydroxypropanoate; (R)-Methylmalonyl-CoA; Methylmalonate; 2-Methylcitrate; beta-Alanyl-CoA; Propanoyl phosphate; (Z)-But-2-ene-1,2,3-tricarboxylate; (2S,3R)-3-Hydroxybutane-1,2,3-tricarboxylate; Hydroxyacetone; 3-Hydroxypropionyl-CoA; Propane-1-ol; Propionyladenylate; 2-Hydroxybutanoic acid; 3-Oxopropionyl-CoA; (S)-Methylmalonate semialdehyde; Enzyme N6-(lipoyl)lysine; Enzyme N6-(dihydrolipoyl)lysine; 2-(alpha-Hydroxypropyl)thiamine diphosphate; Enzyme N6-(S-propyldihydrolipoyl)lysine; 2-Methyl-trans-aconitate

Related pathways
- Glycolysis / Gluconeogenesis; Citrate cycle (TCA cycle); Glycine, serine and threonine metabolism; Cysteine and methionine metabolism; Valine, leucine and isoleucine degradation; Pyruvate metabolism; C5-Branched dibasic acid metabolism; Pantothenate and CoA biosynthesis
